One subsystem of Lactobacillus rhamnosus strain ASCC 3018 (Tjmoutinho/Lactobacillus), a genome-scale metabolic model of Lacticaseibacillus rhamnosus: 4 reactions and 3 genes.
The model file names no subsystems; reactions are grouped by the subsystem or pathway that their identifiers have in BiGG, VMH, KEGG or MetaCyc, so a group may be only a fragment of its pathway.

- H2O + NADP + 5-(2'-Formylethyl)-4,6-dihydroxypicolinate <-> NADPH + 2 H+ + 5-(2'-Carboxyethyl)-4,6-dihydroxypicolinate in the cytosol. rxn03366 (EC 1.2.1.-), encoded by 47715_._208_._peg_._2903.
- H2O + NAD + 5-(2'-Formylethyl)-4,6-dihydroxypicolinate <-> NADH + 2 H+ + 5-(2'-Carboxyethyl)-4,6-dihydroxypicolinate in the cytosol. rxn03365 (EC 1.2.1.-), encoded by 47715_._208_._peg_._2903.
- NAD + CoA + H+ + 2-Oxoadipate <-> NADH + CO2 + Glutaryl-CoA in the cytosol. 2-oxoadipate dehydrogenase complex (EC 1.2.4.2, 1.8.1.4, 2.3.1.61), encoded by 47715_._208_._peg_._3.
- H2O + Indole-3-acetamide -> NH3 + Indoleacetate in the cytosol. Indole-3-acetamide amidohydrolase (EC 3.5.1.4), encoded by 47715_._208_._peg_._1004.

Genes: 47715_._208_._peg_._2903, 47715_._208_._peg_._3, 47715_._208_._peg_._1004

Subsystem: Tryptophan metabolism